myb71 (jotech/gapseq): ubiquinol-8 biosynthesis (prokaryotic)
Organism: an organism or community that the file does not name
15 reactions and 4 genes.

reaction | equation | compartment | EC | gene rule | PMID
rxn03391 | S-Adenosyl-L-methionine + 2-Hexaprenyl-6-methoxy-1,4-benzoquinone -> H+ + S-Adenosyl-homocysteine + 2-Hexaprenyl-3-methyl-6-methoxy-1,4-benzoquinone | cytosol | 2.1.1.201 | MYb71_1_2093 | -
S-adenosyl-L-methionine:3-(all-trans-octaprenyl)benzene-1,2-diol 2-O-methyltransferase | S-Adenosyl-L-methionine + 2-Octaprenyl-6-hydroxyphenol <-> H+ + S-Adenosyl-homocysteine + 2-Octaprenyl-6-methoxyphenol | cytosol | 2.1.1.222 | MYb71_1_2396 | -
S-adenosyl-L-methionine:2-nonaprenyl-3-methyl-5-hydroxy-6-methoxy-1,4-benzoquinone 3-O-methyltransferase | S-Adenosyl-L-methionine + 3-Demethylubiquinone-9 <-> S-Adenosyl-homocysteine + Ubiquinone-9 | cytosol | 2.1.1.64 | MYb71_1_2396 | -
5-demethylubiquinone-8 methyltransferase | S-Adenosyl-L-methionine + 2-Octaprenyl-3-methyl-5-hydroxy-6-methoxy-1,4-benzoquinol <-> H+ + S-Adenosyl-homocysteine + Ubiquinol-8 | cytosol | 2.1.1.64 | MYb71_1_2396 | -
3-demethylubiquinone-9 3-o-methyltransferase | S-Adenosyl-L-methionine + 2-Octaprenyl-3-methyl-5-hydroxy-6-methoxy-1,4-benzoquinone <-> H+ + S-Adenosyl-homocysteine + Ubiquinone-8 | cytosol | 2.1.1.64 | MYb71_1_2396 | -
S-adenosyl-L-methionine:3-polyprenylcatechol 1-O-methyltransferase | S-Adenosyl-L-methionine + 3-Polyprenylcatechol <-> H+ + S-Adenosyl-homocysteine + 2-Polyprenyl-6-methoxyphenol | cytosol | 2.1.1.222 | MYb71_1_2396 | -
R08781 | S-Adenosyl-L-methionine + 2-Polyprenyl-3-methyl-5-hydroxy-6-methoxy-1,4-benzoquinone <-> H+ + S-Adenosyl-homocysteine + Q | cytosol | 2.1.1.64 | MYb71_1_2396 | -
rxn03397_c0 | S-Adenosyl-L-methionine + 2-Octaprenyl-6-methoxy-1,4-benzoquinone -> H+ + S-Adenosyl-homocysteine + 2-Octaprenyl-3-methyl-6-methoxy-1,4-benzoquinone | cytosol | 2.1.1.201 | MYb71_1_2093 | -
all-trans-octaprenyl-diphosphate:4-hydroxybenzoate 3-octaprenyltransferase | 4-Hydroxybenzoate + Farnesylfarnesylgeraniol -> PPi + H+ + 3-Octaprenyl-4-hydroxybenzoate | cytosol | 2.5.1.39 | - | -
3-octaprenyl-4-hydroxybenzoate carboxy-lyase | H+ + 3-Octaprenyl-4-hydroxybenzoate -> CO2 + 2-Octaprenylphenol | cytosol | 4.1.1.98 | MYb71_2_1619 | -
rxn03394 | H+ + O2 + NADPH + 2-Octaprenylphenol -> H2O + NADP + 2-Octaprenyl-6-hydroxyphenol | cytosol | 1.14.13.240 | MYb71_1_2473 | -
rxn03894 | 4-Hydroxybenzoate + all-trans-Hexaprenyl diphosphate -> PPi + H+ + 3-Hexaprenyl-4-hydroxybenzoate | cytosol | 2.5.1.39 | - | -
solanesyl-diphosphate:4-hydroxybenzoate nonaprenyltransferase | 4-Hydroxybenzoate + Solanesyl diphosphate -> PPi + H+ + Nonaprenyl-4-hydroxybenzoate | cytosol | 2.5.1.39 | - | -
2-Octaprenyl-6-methoxy-benzoquinol methylase | S-Adenosyl-L-methionine + 2-Octaprenyl-6-methoxy-1,4-benzoquinol -> H+ + S-Adenosyl-homocysteine + 2-Octaprenyl3-methyl-6-methoxy- 1,4-benzoquinol | cytosol | 2.1.1.201 | MYb71_1_2093 | -
R08774 | S-Adenosyl-L-methionine + 2-Polyprenyl-6-methoxy-1,4-benzoquinone -> H+ + S-Adenosyl-homocysteine + 2-Polyprenyl-3-methyl-6-methoxy-1,4-benzoquinone | cytosol | 2.1.1.201 | MYb71_1_2093 | -

Genes: MYb71_1_2093, MYb71_2_1619, MYb71_1_2473, MYb71_1_2396